A KEGG organism pathway
Organism: Stenotrophomonas sp. P2112 (Prokaryotes > Bacteria > other Gammaproteobacteria > Stenotrophomonas)
The steps and any description are KEGG's general ones. This genome's genes are matched to them by orthology.
Only part of this genome's gene assignments is listed here.

## Genes
- mnmA (ACEPA4_09775): tRNA-uridine 2-sulfurtransferase [K00566; EC 2.8.1.13]
- thiS (ACEPA4_15880): sulfur carrier protein [K03154]
- moaCB (ACEPA4_11370): cyclic pyranopterin monophosphate synthase [K03637; EC 4.6.1.17]
- moaA (ACEPA4_11375): GTP 3',8-cyclase [K03639; EC 4.1.99.22]
- moeB (ACEPA4_08550): sulfur-carrier protein adenylyltransferase/sulfurtransferase [K21147; EC 2.7.7.80, 2.7.7.-, 2.8.1.11, 2.8.1.-]

The pathway described above: Sulfur relay system - Stenotrophomonas sp. P2112
KEGG pathway stez04122
Class: Genetic Information Processing > Folding, sorting and degradation
